Aminobenzoate degradation in [Ruminococcaceae] bacterium CIM:MAG 1403 (metagenomic species pangenome msp_0521)
Subsystem of Gut microbiome atlas model msp_0521, a genome-scale metabolic model of [Ruminococcaceae] bacterium CIM:MAG 1403 (metagenomic species pangenome msp_0521). It holds 5 reactions.
The model file names no subsystems; reactions are grouped by the subsystem or pathway that their identifiers have in BiGG, VMH, KEGG or MetaCyc, so a group may be only a fragment of its pathway.

1. Benzoyl phosphate phosphohydrolase (rxn01034), EC 3.6.1.7
   H2O + Benzoyl phosphate -> Phosphate + 2 H+ + Benzoate  (cytosol)

2. Nitrile aminohydrolase (rxn03870), EC 3.5.5.1
   2 H2O + Cyanobenzene <-> NH3 + Benzoate  (cytosol)

3. 4-Nitrophenyl phosphate phosphohydrolase (rxn02166), EC 3.1.3.1, 3.1.3.2, 3.1.3.41
   H2O + 4-Nitrophenyl phosphate -> Phosphate + H+ + PNP  (cytosol)

4. NADPH:p-benzoquinone oxidoreductase (rxn03558), EC 1.6.5.6, 1.6.5.2
   NADPH + H+ + Chinone -> NADP + Quinol  (cytosol)

5. Acylamide aminohydrolase (rxn03869), EC 3.5.1.4
   H2O + Benzamide -> NH3 + Benzoate  (cytosol)